Histidine metabolism in Pseudomonas aeruginosa NCGM2.S1
Subsystem of AGORA 1.03 Pseudomonas aeruginosa NCGM2.S1, a genome-scale metabolic model of Pseudomonas aeruginosa NCGM2.S1. It holds 19 reactions and 27 genes.

reaction | equation | compartment | EC | gene rule | PMID
ATPPRT: ATP phosphoribosyltransferase | ATP + 5-Phospho-alpha-D-ribose 1-diphosphate -> Diphosphate + 1-(5-Phosphoribosyl)-ATP | cytosol | 2.4.2.17 | 1089456.5.peg.1145 and 1089456.5.peg.586 | -
PRATPP: phosphoribosyl-ATP pyrophosphatase | H2O + 1-(5-Phosphoribosyl)-ATP -> H+ + Diphosphate + 1-(5-Phosphoribosyl)-AMP | cytosol | 3.6.1.31 | 1089456.5.peg.448 and 1089456.5.peg.449 | -
PRAMPC: phosphoribosyl-AMP cyclohydrolase | H2O + 1-(5-Phosphoribosyl)-AMP -> 1-(5-Phosphoribosyl)-5-[(5-phosphoribosylamino)methylideneamino]imidazole-4-carboxamide | cytosol | 3.5.4.19 | 1089456.5.peg.448 and 1089456.5.peg.449 | -
PRMICI: 1-(5-phosphoribosyl)-5-[(5-phosphoribosylamino)methylideneamino)imidazole-4-carboxamide isomerase | 1-(5-Phosphoribosyl)-5-[(5-phosphoribosylamino)methylideneamino]imidazole-4-carboxamide <-> 5-[(5-phospho-1-deoxyribulos-1-ylamino)methylideneamino]-1-(5-phosphoribosyl)imidazole-4-carboxamide | cytosol | 5.3.1.16 | 1089456.5.peg.372 | -
IG3PS: Imidazole-glycerol-3-phosphate synthase | L-glutamine + 5-[(5-phospho-1-deoxyribulos-1-ylamino)methylideneamino]-1-(5-phosphoribosyl)imidazole-4-carboxamide -> 5-Amino-1-(5-Phospho-D-ribosyl)imidazole-4-carboxamide + D-erythro-1-(Imidazol-4-yl)glycerol 3-phosphate + L-glutamate(1-) + H+ | cytosol | 2.4.2.-, 4.1.3.-, 4.3.2. | 1089456.5.peg.370 | -
IGPDH: imidazoleglycerol-phosphate dehydratase | D-erythro-1-(Imidazol-4-yl)glycerol 3-phosphate -> H2O + 3-(Imidazol-4-yl)-2-oxopropyl phosphate | cytosol | 4.2.1.19 | 1089456.5.peg.369 | -
HSTPTr: Histidinol-phosphate aminotransferase (EC 2.6.1.9) | 2-Oxoglutarate + L-Histidinol phosphate <-> L-glutamate(1-) + 3-(Imidazol-4-yl)-2-oxopropyl phosphate | cytosol | 2.6.1.9 | 1089456.5.peg.1148 | -
NFORGLUAH: Nforglu[c] amidohydrolase | H2O + N-Formyl-L-glutamate <-> Formate + L-glutamate(1-) | cytosol | 3.5.1.68 | 1089456.5.peg.423 | -
HISTP: histidinol-phosphatase | H2O + L-Histidinol phosphate -> L-Histidinol + phosphate | cytosol | 3.1.3.15 | - | -
HISTD: histidinol dehydrogenase | H2O + L-Histidinol + 2 NAD+ -> 3 H+ + L-histidine + 2 NADH | cytosol | 1.1.1.23 | 1089456.5.peg.1147 | -
HISD: Histidase | L-histidine -> Ammonium + Urocanate | cytosol | - | 1089456.5.peg.416 or 1089456.5.peg.421 | -
URCN: Urocanase | H2O + Urocanate -> 4-Imidazolone-5-propanoate | cytosol | 4.2.1.49 | 1089456.5.peg.414 | -
IZPN: Imidazolonepropionase | 4-Imidazolone-5-propanoate + H2O -> N-Formimidoyl-L-glutamate + H+ | cytosol | 3.5.2, 3.5.2.7 | 1089456.5.peg.422 | -
FGLU: formimidoylglutamase | N-Formimidoyl-L-glutamate + H2O + H+ -> Formamide + L-glutamate(1-) | cytosol | 3.5.3.8 | 1089456.5.peg.4267 | -
NFLGLNH: N-Formimino-L-glutamate iminohydrolase | N-Formimidoyl-L-glutamate + H2O + H+ <-> N-Formyl-L-glutamate + Ammonium | cytosol | - | 1089456.5.peg.408 | -
HISTDOX: L-histidinol:NAD+ oxidoreductase | L-Histidinol + NAD+ <-> H+ + L-Histidinal + NADH | cytosol | - | 1089456.5.peg.1147 | -
HISTLOX: L-histidinal:NAD+ oxidoreductase | H2O + L-Histidinal + NAD+ -> 2 H+ + L-histidine + NADH | cytosol | - | 1089456.5.peg.1147 | -
IMACTD: Imidazole Acetaldeyde Dehydrogenase | H2O + imidazole-4-acetaldehyde + NAD+ -> 2 H+ + imidazol-4-ylacetate + NADH | cytosol | 1.2.1.3 | 1089456.5.peg.6059 or 1089456.5.peg.2935 or 1089456.5.peg.3698 or 1089456.5.peg.228 or 1089456.5.peg.5816 or 1089456.5.peg.5205 or 1089456.5.peg.5380 | -
INHINDH: iad[c] amidohydrolase | H2O + Indole-3-acetamide -> indole-3-acetate + Ammonium | cytosol | - | 1089456.5.peg.321 or 1089456.5.peg.1119 or 1089456.5.peg.4709 or 1089456.5.peg.4479 | -

Genes: 1089456.5.peg.1145, 1089456.5.peg.586, 1089456.5.peg.4267, 1089456.5.peg.416, 1089456.5.peg.421, 1089456.5.peg.1147, 1089456.5.peg.1148, 1089456.5.peg.370, 1089456.5.peg.369, 1089456.5.peg.6059, 1089456.5.peg.2935, 1089456.5.peg.3698, 1089456.5.peg.228, 1089456.5.peg.5816, 1089456.5.peg.5205, 1089456.5.peg.5380, 1089456.5.peg.321, 1089456.5.peg.1119, 1089456.5.peg.4709, 1089456.5.peg.4479, 1089456.5.peg.422, 1089456.5.peg.408, 1089456.5.peg.423, 1089456.5.peg.448, 1089456.5.peg.449, 1089456.5.peg.372, 1089456.5.peg.414